Aminophosphonate metabolism in Acinetobacter baumannii strain 400667.7
Subsystem of iCN718 strain model 400667.7, a genome-scale metabolic model of Acinetobacter baumannii strain 400667.7. It holds 3 reactions and 5 genes.

reaction | equation | compartment | EC | gene rule | PMID
AEPPYRTA: 2 aminoethylphosphonate pyruvate transaminase | 2-Aminoethylphosphonate + Pyruvate <-> Phosphonoacetaldehyde + L-Alanine | cytosol | 2.6.1.37 | ABAYE2318 | -
PALDH: Phosphonoacetaldehyde hydrolase | Phosphonoacetaldehyde + H2O <-> Acetaldehyde + Phosphate | cytosol | 3.11.1.1 | ABAYE2317 | -
CERMT | 2-Aminoethylphosphonate + N-acylsphingosine <-> CMP C9H12N3O8P + Ceramide 1-phosphate(2-) | cytosol | - | ABAYE1103 or ABAYE3258 or ABAYE3750 | -

Genes: ABAYE2318, ABAYE2317, ABAYE1103, ABAYE3258, ABAYE3750